A KEGG organism pathway
Organism: Microbacterium sp. PAMC 28756 (Prokaryotes > Bacteria > Actinomycetota > Microbacterium)
Projected from a reference pathway through KEGG orthologs, so not all of it need apply to this organism.

Reaction sequence 1:
1) GTP => 2,5-Diamino-6-(5-phospho-D-ribosylamino)pyrimidin-4(3H)-one. GTP + 4 H2O <=> Formate + 2,5-Diamino-6-(5-phospho-D-ribosylamino)pyrimidin-4(3H)-one + 2 Orthophosphate (R00425, EC 3.5.4.25). Catalysed by GTP cyclohydrolase II: AXH82_05955; 3,4-dihydroxy 2-butanone 4-phosphate synthase / GTP cyclohydrolase II: AXH82_11630.
2) 2,5-Diamino-6-(5-phospho-D-ribosylamino)pyrimidin-4(3H)-one => 5-Amino-6-(5'-phosphoribosylamino)uracil. 2,5-Diamino-6-(5-phospho-D-ribosylamino)pyrimidin-4(3H)-one + H2O <=> 5-Amino-6-(5'-phosphoribosylamino)uracil + Ammonia (R03459, EC 3.5.4.26). Catalysed by diaminohydroxyphosphoribosylaminopyrimidine deaminase / 5-amino-6-(5-phosphoribosylamino)uracil reductase: AXH82_11640.
3) 5-Amino-6-(5'-phosphoribosylamino)uracil => 5-Amino-6-(5'-phospho-D-ribitylamino)uracil. 5-Amino-6-(5'-phospho-D-ribitylamino)uracil + NADP+ <=> 5-Amino-6-(5'-phosphoribosylamino)uracil + NADPH + H+ (R03458, EC 1.1.1.193). Catalysed by diaminohydroxyphosphoribosylaminopyrimidine deaminase / 5-amino-6-(5-phosphoribosylamino)uracil reductase: AXH82_11640.
4) 5-Amino-6-(5'-phospho-D-ribitylamino)uracil => 5-Amino-6-(1-D-ribitylamino)uracil. 5-Amino-6-(5'-phospho-D-ribitylamino)uracil + H2O <=> 5-Amino-6-(1-D-ribitylamino)uracil + Orthophosphate (R07280, EC 3.1.3.104). Catalysed by 5-amino-6-(5-phospho-D-ribitylamino)uracil phosphatase: AXH82_09495.
5) New starting compound: D-Ribulose 5-phosphate => L-3,4-Dihydroxybutan-2-one 4-phosphate. D-Ribulose 5-phosphate <=> L-3,4-Dihydroxybutan-2-one 4-phosphate + Formate (R07281, EC 4.1.99.12). Catalysed by 3,4-dihydroxy 2-butanone 4-phosphate synthase / GTP cyclohydrolase II: AXH82_11630.
6) 5-Amino-6-(1-D-ribitylamino)uracil + L-3,4-Dihydroxybutan-2-one 4-phosphate => 6,7-Dimethyl-8-(D-ribityl)lumazine. 5-Amino-6-(1-D-ribitylamino)uracil + L-3,4-Dihydroxybutan-2-one 4-phosphate <=> 6,7-Dimethyl-8-(D-ribityl)lumazine + 2 H2O + Orthophosphate (R04457, EC 2.5.1.78). Catalysed by 6,7-dimethyl-8-ribityllumazine synthase: AXH82_11625.
7) 6,7-Dimethyl-8-(D-ribityl)lumazine => Riboflavin. 2 6,7-Dimethyl-8-(D-ribityl)lumazine <=> Riboflavin + 5-Amino-6-(1-D-ribitylamino)uracil (R00066, EC 2.5.1.9). Catalysed by riboflavin synthase: AXH82_11635.
8) Riboflavin => FMN. ATP + Riboflavin <=> ADP + FMN (R00549, EC 2.7.1.26). Catalysed by riboflavin kinase: AXH82_02670; riboflavin kinase / FMN adenylyltransferase: AXH82_13370.
9) FMN => FAD. ATP + FMN <=> Diphosphate + FAD (R00161, EC 2.7.7.2). Catalysed by riboflavin kinase / FMN adenylyltransferase: AXH82_13370.

Reaction sequence 2:
1) UMP <=> UDP. ATP + UMP <=> ADP + UDP (R00158, EC 2.7.4.22). Catalysed by uridylate kinase: pyrH (AXH82_14275).
2) UDP <=> UTP. ATP + UDP <=> ADP + UTP (R00156, EC 2.7.4.6). Catalysed by nucleoside-diphosphate kinase: AXH82_16235.
3) UTP => CTP. ATP + UTP + Ammonia <=> ADP + Orthophosphate + CTP (R00571, EC 6.3.4.2). Catalysed by CTP synthase: AXH82_00250. Alternatively: ATP + UTP + L-Glutamine + H2O <=> ADP + Orthophosphate + CTP + L-Glutamate (R00573, EC 6.3.4.2). Catalysed by CTP synthase: AXH82_00250.
4) CTP <=> CDP. ATP + CDP <=> ADP + CTP (R00570, EC 2.7.4.6). Catalysed by nucleoside-diphosphate kinase: AXH82_16235.

Reaction sequence 3:
1) L-Aspartate => Iminoaspartate. L-Aspartate + Oxygen <=> Iminoaspartate + Hydrogen peroxide (R00481, EC 1.4.3.16). Catalysed by L-aspartate oxidase: AXH82_12050.
2) Iminoaspartate => Quinolinate. Quinolinate + 2 H2O + Orthophosphate <=> Iminoaspartate + Glycerone phosphate (R04292, EC 2.5.1.72). Catalysed by quinolinate synthase: AXH82_12055.
3) Quinolinate => Nicotinate D-ribonucleotide. Nicotinate D-ribonucleotide + Diphosphate + CO2 <=> Quinolinate + 5-Phospho-alpha-D-ribose 1-diphosphate (R03348, EC 2.4.2.19). Catalysed by nicotinate-nucleotide pyrophosphorylase (carboxylating): AXH82_12045.
4) Nicotinate D-ribonucleotide => Deamino-NAD+. ATP + Nicotinate D-ribonucleotide <=> Diphosphate + Deamino-NAD+ (R03005, EC 2.7.7.18). Catalysed by nicotinate-nucleotide adenylyltransferase: AXH82_16185.
5) Deamino-NAD+ => NAD+. ATP + Deamino-NAD+ + Ammonia <=> AMP + Diphosphate + NAD+ (R00189, EC 6.3.1.5). Catalysed by NAD+ synthase: AXH82_09975.

Reaction sequence 4:
1) Pantothenate => D-4'-Phosphopantothenate. ATP + Pantothenate <=> ADP + D-4'-Phosphopantothenate (R03018, EC 2.7.1.33). Catalysed by type I pantothenate kinase: AXH82_10485.
2) D-4'-Phosphopantothenate => (R)-4'-Phosphopantothenoyl-L-cysteine. CTP + D-4'-Phosphopantothenate + L-Cysteine <=> CMP + Diphosphate + (R)-4'-Phosphopantothenoyl-L-cysteine (R04231, EC 6.3.2.5). Catalysed by phosphopantothenoylcysteine decarboxylase / phosphopantothenate---cysteine ligase: AXH82_04995.
3) (R)-4'-Phosphopantothenoyl-L-cysteine => Pantetheine 4'-phosphate. (R)-4'-Phosphopantothenoyl-L-cysteine <=> Pantetheine 4'-phosphate + CO2 (R03269, EC 4.1.1.36). Catalysed by phosphopantothenoylcysteine decarboxylase / phosphopantothenate---cysteine ligase: AXH82_04995.
4) Pantetheine 4'-phosphate => Dephospho-CoA. ATP + Pantetheine 4'-phosphate <=> Diphosphate + Dephospho-CoA (R03035, EC 2.7.7.3). Catalysed by pantetheine-phosphate adenylyltransferase: AXH82_14060.
5) Dephospho-CoA => CoA. ATP + Dephospho-CoA <=> ADP + CoA (R00130, EC 2.7.1.24). Catalysed by dephospho-CoA kinase: AXH82_16570.

Reaction sequence 5:
1) IMP => N6-(1,2-Dicarboxyethyl)-AMP. GTP + IMP + L-Aspartate <=> GDP + Orthophosphate + N6-(1,2-Dicarboxyethyl)-AMP (R01135, EC 6.3.4.4). Catalysed by adenylosuccinate synthase: AXH82_07395.
2) N6-(1,2-Dicarboxyethyl)-AMP => AMP. N6-(1,2-Dicarboxyethyl)-AMP <=> Fumarate + AMP (R01083, EC 4.3.2.2). Catalysed by adenylosuccinate lyase: AXH82_05925.
3) AMP => ADP. ATP + AMP <=> 2 ADP (R00127, EC 2.7.4.3). Catalysed by adenylate kinase: AXH82_02885.
4) ADP => ATP. ATP + NDP <=> ADP + Nucleoside triphosphate (R00331, EC 2.7.4.6). Catalysed by nucleoside-diphosphate kinase: AXH82_16235.

Reaction sequence 6:
1) Octanoyl-[acp] => [Lipoyl-carrier protein E2]-N6-octanoyl-L-lysine. Octanoyl-[acp] + Lipoyl-carrier protein E2 <=> [Lipoyl-carrier protein E2]-N6-octanoyl-L-lysine + Acyl-carrier protein (R12427, EC 2.3.1.181). Catalysed by lipoyl(octanoyl) transferase: AXH82_14130.
2) [Lipoyl-carrier protein E2]-N6-octanoyl-L-lysine => Enzyme N6-(dihydrolipoyl)lysine. [Lipoyl-carrier protein E2]-N6-octanoyl-L-lysine + [Fe-S] cluster scaffold protein carrying a [4Fe-4S]2+ cluster + 2 S-Adenosyl-L-methionine + 2 Reduced [2Fe-2S] ferredoxin + 8 H+ <=> Enzyme N6-(dihydrolipoyl)lysine + [Fe-S] cluster scaffold protein + 2 Hydrogen sulfide + 4 Fe2+ + 2 L-Methionine + 2 5'-Deoxyadenosine + 2 Oxidized [2Fe-2S] ferredoxin (R12423, EC 2.8.1.8). Catalysed by lipoyl synthase: AXH82_14125.
3) From the substrate of step 1: Octanoyl-[acp] => [Glycine cleavage system H]-N6-octanoyl-L-lysine. Octanoyl-[acp] + Glycine cleavage system H <=> [Glycine cleavage system H]-N6-octanoyl-L-lysine + Acyl-carrier protein (R12428, EC 2.3.1.181). Catalysed by lipoyl(octanoyl) transferase: AXH82_14130.
4) [Glycine cleavage system H]-N6-octanoyl-L-lysine => Dihydrolipoylprotein. [Glycine cleavage system H]-N6-octanoyl-L-lysine + [Fe-S] cluster scaffold protein carrying a [4Fe-4S]2+ cluster + 2 S-Adenosyl-L-methionine + 2 Reduced [2Fe-2S] ferredoxin + 8 H+ <=> Dihydrolipoylprotein + [Fe-S] cluster scaffold protein + 2 Hydrogen sulfide + 4 Fe2+ + 2 L-Methionine + 2 5'-Deoxyadenosine + 2 Oxidized [2Fe-2S] ferredoxin (R12424, EC 2.8.1.8). Catalysed by lipoyl synthase: AXH82_14125.

Reaction sequence 7 (genes listed for only part of it):
1) L-Glutamate => L-Glutamyl-tRNA(Glu). tRNA(Glu) + L-Glutamate + ATP <=> L-Glutamyl-tRNA(Glu) + Diphosphate + AMP (R05578, EC 6.1.1.17). Catalysed by glutamyl-tRNA synthetase: AXH82_13920.
2) L-Glutamyl-tRNA(Glu) => (S)-4-Amino-5-oxopentanoate. L-Glutamyl-tRNA(Glu) + NADPH + H+ <=> (S)-4-Amino-5-oxopentanoate + tRNA(Glu) + NADP+ (R04109, EC 1.2.1.70). Catalysed by glutamyl-tRNA reductase: AXH82_04760.
3) (S)-4-Amino-5-oxopentanoate => 5-Aminolevulinate. 5-Aminolevulinate <=> (S)-4-Amino-5-oxopentanoate (R02272, EC 5.4.3.8). Catalysed by glutamate-1-semialdehyde 2,1-aminomutase: AXH82_04700.
4) 5-Aminolevulinate => Porphobilinogen. 2 5-Aminolevulinate <=> Porphobilinogen + 2 H2O (R00036, EC 4.2.1.24). Catalysed by porphobilinogen synthase: AXH82_04705.
5) Porphobilinogen => Hydroxymethylbilane. 4 Porphobilinogen + H2O <=> Hydroxymethylbilane + 4 Ammonia (R00084, EC 2.5.1.61). Catalysed by hydroxymethylbilane synthase: AXH82_04715.
6) Hydroxymethylbilane => Uroporphyrinogen III. Hydroxymethylbilane <=> Uroporphyrinogen III + H2O (R03165, EC 4.2.1.75). Catalysed by uroporphyrinogen-III synthase: AXH82_04710, AXH82_15095.
7) Uroporphyrinogen III => Coproporphyrinogen III. Uroporphyrinogen III <=> Coproporphyrinogen III + 4 CO2 (R03197, EC 4.1.1.37). Catalysed by uroporphyrinogen decarboxylase: AXH82_04755.
8) Coproporphyrinogen III => Protoporphyrinogen IX. Reaction R03220 or R06895. No gene is listed for this step.
9) Protoporphyrinogen IX => Protoporphyrin. Protoporphyrinogen IX + 3 Oxygen <=> Protoporphyrin + 3 Hydrogen peroxide (R03222, EC 1.3.3.4). Catalysed by protoporphyrinogen/coproporphyrinogen III oxidase: AXH82_04740.
10) Protoporphyrin => Heme. Protoporphyrin + Fe2+ <=> Heme + 2 H+ (R00310, EC 4.98.1.1). Catalysed by protoporphyrin/coproporphyrin ferrochelatase: AXH82_14490.

Reaction sequence 8 (genes listed for only part of it):
1) L-Glutamyl-tRNA(Glu) => (S)-4-Amino-5-oxopentanoate. Reaction R04109 (AXH82_04760), as in step 2 of reaction sequence 7.
2) (S)-4-Amino-5-oxopentanoate => 5-Aminolevulinate. Reaction R02272 (AXH82_04700), as in step 3 of reaction sequence 7.
3) 5-Aminolevulinate => Porphobilinogen. Reaction R00036 (AXH82_04705), as in step 4 of reaction sequence 7.
4) Porphobilinogen => Hydroxymethylbilane. Reaction R00084 (AXH82_04715), as in step 5 of reaction sequence 7.
5) Hydroxymethylbilane => Uroporphyrinogen III. Reaction R03165 (AXH82_04710, AXH82_15095), as in step 6 of reaction sequence 7.
6) Uroporphyrinogen III => Coproporphyrinogen III. Reaction R03197 (AXH82_04755), as in step 7 of reaction sequence 7.
7) Coproporphyrinogen III => Coproporphyrin III. Coproporphyrinogen III + 3 Oxygen <=> Coproporphyrin III + 3 Hydrogen peroxide (R04178, EC 1.3.3.15). Catalysed by protoporphyrinogen/coproporphyrinogen III oxidase: AXH82_04740.
8) Coproporphyrin III => Fe-coproporphyrin III. Fe-coproporphyrin III + 2 H+ <=> Coproporphyrin III + Fe2+ (R11329, EC 4.99.1.9). Catalysed by protoporphyrin/coproporphyrin ferrochelatase: AXH82_14490.
9) Fe-coproporphyrin III => Heme. Reaction R11522. No gene is listed for this step.

Reaction sequence 9 (genes listed for only part of it):
1) Chorismate <=> Isochorismate (R01717, EC 5.4.4.2). Catalysed by menaquinone-specific isochorismate synthase: AXH82_03105.
2) Isochorismate => 2-Succinyl-5-enolpyruvyl-6-hydroxy-3-cyclohexene-1-carboxylate. Isochorismate + 2-Oxoglutarate <=> 2-Succinyl-5-enolpyruvyl-6-hydroxy-3-cyclohexene-1-carboxylate + CO2 (R08165, EC 2.2.1.9). Catalysed by 2-succinyl-5-enolpyruvyl-6-hydroxy-3-cyclohexene-1-carboxylate synthase: AXH82_03115.
3) 2-Succinyl-5-enolpyruvyl-6-hydroxy-3-cyclohexene-1-carboxylate => (1R,6R)-6-Hydroxy-2-succinylcyclohexa-2,4-diene-1-carboxylate. Reaction R08166. No gene is listed for this step.
4) (1R,6R)-6-Hydroxy-2-succinylcyclohexa-2,4-diene-1-carboxylate => 2-Succinylbenzoate. 2-Succinylbenzoate + H2O <=> (1R,6R)-6-Hydroxy-2-succinylcyclohexa-2,4-diene-1-carboxylate (R04031, EC 4.2.1.113). Catalysed by o-succinylbenzoate synthase: AXH82_10185, AXH82_16305.
5) 2-Succinylbenzoate => 2-Succinylbenzoyl-CoA. ATP + 2-Succinylbenzoate + CoA <=> AMP + Diphosphate + 2-Succinylbenzoyl-CoA (R04030, EC 6.2.1.26). Catalysed by o-succinylbenzoate---CoA ligase: AXH82_10205.
6) 2-Succinylbenzoyl-CoA => 1,4-Dihydroxy-2-naphthoyl-CoA. 2-Succinylbenzoyl-CoA <=> 1,4-Dihydroxy-2-naphthoyl-CoA + H2O (R07263, EC 4.1.3.36). Catalysed by naphthoate synthase: AXH82_10200.
7) 1,4-Dihydroxy-2-naphthoyl-CoA => 1,4-Dihydroxy-2-naphthoate. Reaction R07262. No gene is listed for this step.
8) 1,4-Dihydroxy-2-naphthoate + all-trans-Polyprenyl diphosphate => Demethylmenaquinol. all-trans-Polyprenyl diphosphate + 1,4-Dihydroxy-2-naphthoate <=> Demethylmenaquinol + Diphosphate + CO2 (R10757, EC 2.5.1.74). Catalysed by 1,4-dihydroxy-2-naphthoate polyprenyltransferase: AXH82_03170.
9) Demethylmenaquinol => Menaquinol. Demethylmenaquinol + S-Adenosyl-L-methionine <=> Menaquinol + S-Adenosyl-L-homocysteine (R09736, EC 2.1.1.163). Catalysed by demethylmenaquinone methyltransferase / 2-methoxy-6-polyprenyl-1,4-benzoquinol methylase: AXH82_03095.

Reaction sequence 10 (genes listed for only part of it):
1) GTP => 2,5-Diamino-6-(5-phospho-D-ribosylamino)pyrimidin-4(3H)-one. Reaction R00425 (AXH82_05955, AXH82_11630), as in step 1 of reaction sequence 1.
2) 2,5-Diamino-6-(5-phospho-D-ribosylamino)pyrimidin-4(3H)-one => Dihydroneopterin phosphate. Reaction R11072. No gene is listed for this step.
3) Dihydroneopterin phosphate => 7,8-Dihydroneopterin. Reaction R04621. No gene is listed for this step.
4) 7,8-Dihydroneopterin => 6-(Hydroxymethyl)-7,8-dihydropterin. 7,8-Dihydroneopterin <=> Glycolaldehyde + 6-(Hydroxymethyl)-7,8-dihydropterin (R03504, EC 4.1.2.25). Catalysed by 7,8-dihydroneopterin aldolase/epimerase/oxygenase: AXH82_09430.
5) 6-(Hydroxymethyl)-7,8-dihydropterin => 6-Hydroxymethyl-7,8-dihydropterin diphosphate. ATP + 6-(Hydroxymethyl)-7,8-dihydropterin <=> AMP + 6-Hydroxymethyl-7,8-dihydropterin diphosphate (R03503, EC 2.7.6.3). Catalysed by 2-amino-4-hydroxy-6-hydroxymethyldihydropteridine diphosphokinase: AXH82_09435.
6) From the product of step 4: 6-(Hydroxymethyl)-7,8-dihydropterin => Dihydropteroate. 6-(Hydroxymethyl)-7,8-dihydropterin + 4-Aminobenzoate <=> Dihydropteroate + H2O (R03066, EC 2.5.1.15). Catalysed by dihydropteroate synthase: AXH82_09425.
7) From the product of step 5: 6-Hydroxymethyl-7,8-dihydropterin diphosphate => Dihydropteroate. 6-Hydroxymethyl-7,8-dihydropterin diphosphate + 4-Aminobenzoate <=> Diphosphate + Dihydropteroate (R03067, EC 2.5.1.15). Catalysed by dihydropteroate synthase: AXH82_09425.
8) Dihydropteroate => Dihydrofolate. ATP + Dihydropteroate + L-Glutamate <=> ADP + Orthophosphate + Dihydrofolate (R02237, EC 6.3.2.12, 6.3.2.17). Catalysed by dihydrofolate synthase / folylpolyglutamate synthase: AXH82_16245.
9) Dihydrofolate <=> Tetrahydrofolate. Tetrahydrofolate + NAD+ <=> Dihydrofolate + NADH + H+ (R00936, EC 1.5.1.3). Catalysed by dihydrofolate reductase: AXH82_13545. Alternatively: Tetrahydrofolate + NADP+ <=> Dihydrofolate + NADPH + H+ (R00939, EC 1.5.1.3). Catalysed by dihydrofolate reductase: AXH82_13545.

Reaction sequence 11:
1) L-Glutamine => Carbamoyl phosphate. 2 ATP + L-Glutamine + HCO3- + H2O <=> 2 ADP + Orthophosphate + L-Glutamate + Carbamoyl phosphate (R00575, EC 6.3.5.5). Catalysed by carbamoyl-phosphate synthase large subunit: AXH82_10790, carB (AXH82_14975); carbamoyl-phosphate synthase small subunit: AXH82_14980.
2) Carbamoyl phosphate => N-Carbamoyl-L-aspartate. Carbamoyl phosphate + L-Aspartate <=> Orthophosphate + N-Carbamoyl-L-aspartate (R01397, EC 2.1.3.2). Catalysed by aspartate carbamoyltransferase catalytic subunit: AXH82_14995.
3) N-Carbamoyl-L-aspartate => (S)-Dihydroorotate. (S)-Dihydroorotate + H2O <=> N-Carbamoyl-L-aspartate (R01993, EC 3.5.2.3). Catalysed by dihydroorotase: AXH82_14990.
4) (S)-Dihydroorotate => Orotate. (S)-Dihydroorotate + Quinone <=> Orotate + Hydroquinone (R01868, EC 1.3.5.2). Catalysed by dihydroorotate dehydrogenase: AXH82_16715.
5) Orotate + 5-Phospho-alpha-D-ribose 1-diphosphate => Orotidine 5'-phosphate. Orotidine 5'-phosphate + Diphosphate <=> Orotate + 5-Phospho-alpha-D-ribose 1-diphosphate (R01870, EC 2.4.2.10). Catalysed by orotate phosphoribosyltransferase: AXH82_04930.
6) Orotidine 5'-phosphate => UMP. Orotidine 5'-phosphate <=> UMP + CO2 (R00965, EC 4.1.1.23). Catalysed by orotidine-5'-phosphate decarboxylase: AXH82_14970.

Reaction sequence 12 (genes listed for only part of it):
1) L-Tryptophan => L-Formylkynurenine. L-Tryptophan + Oxygen <=> L-Formylkynurenine (R00678, EC 1.13.11.11). Catalysed by tryptophan 2,3-dioxygenase: AXH82_03445.
2) L-Formylkynurenine => L-Kynurenine. Reaction R01959. No gene is listed for this step.
3) L-Kynurenine => 3-Hydroxy-L-kynurenine. Reaction R01960. No gene is listed for this step.
4) 3-Hydroxy-L-kynurenine => 3-Hydroxyanthranilate. 3-Hydroxy-L-kynurenine + H2O <=> 3-Hydroxyanthranilate + L-Alanine (R02668, EC 3.7.1.3). Catalysed by kynureninase: AXH82_03455.
5) 3-Hydroxyanthranilate => 2-Amino-3-carboxymuconate semialdehyde. Reaction R02665. No gene is listed for this step.
6) 2-Amino-3-carboxymuconate semialdehyde => Quinolinate. Quinolinate + H2O <=> 2-Amino-3-carboxymuconate semialdehyde (R04293). Non-enzymatic.
7) Quinolinate => Nicotinate D-ribonucleotide. Reaction R03348 (AXH82_12045), as in step 3 of reaction sequence 3.
8) Nicotinate D-ribonucleotide => Deamino-NAD+. Reaction R03005 (AXH82_16185), as in step 4 of reaction sequence 3.
9) Deamino-NAD+ => NAD+. Reaction R00189 (AXH82_09975), as in step 5 of reaction sequence 3.

Reaction sequence 13 (genes listed for only part of it):
1) Tetrahydrofolate => 5,10-Methylenetetrahydrofolate. 5,10-Methylenetetrahydrofolate + Glycine + H2O <=> Tetrahydrofolate + L-Serine (R00945, EC 2.1.2.1). Catalysed by glycine hydroxymethyltransferase: AXH82_11115.
2) 5,10-Methylenetetrahydrofolate <=> 5,10-Methenyltetrahydrofolate. 5,10-Methylenetetrahydrofolate + NADP+ <=> 5,10-Methenyltetrahydrofolate + NADPH (R01220, EC 1.5.1.5). Catalysed by methylenetetrahydrofolate dehydrogenase (NADP+) / methenyltetrahydrofolate cyclohydrolase: AXH82_11120.
3) 5,10-Methenyltetrahydrofolate <=> 10-Formyltetrahydrofolate. 5,10-Methenyltetrahydrofolate + H2O <=> 10-Formyltetrahydrofolate + H+ (R01655, EC 3.5.4.9). Catalysed by methylenetetrahydrofolate dehydrogenase (NADP+) / methenyltetrahydrofolate cyclohydrolase: AXH82_11120.
4) 10-Formyltetrahydrofolate => Tetrahydrofolate. Reaction R00943. No gene is listed for this step.

Further reactions:
- Malonyl-[acp] methyl ester => 3-Ketoglutaryl-[acp] methyl ester. Malonyl-[acp] methyl ester + Malonyl-[acyl-carrier protein] <=> 3-Ketoglutaryl-[acp] methyl ester + CO2 + Acyl-carrier protein (R10115, EC 2.3.1.179). Catalysed by 3-oxoacyl-[acyl-carrier-protein] synthase II: AXH82_15635.
- 3-Ketoglutaryl-[acp] methyl ester => 3-Hydroxyglutaryl-[acp] methyl ester. 3-Ketoglutaryl-[acp] methyl ester + NADPH + H+ <=> 3-Hydroxyglutaryl-[acp] methyl ester + NADP+ (R10116, EC 1.1.1.100). Catalysed by 3-oxoacyl-[acyl-carrier protein] reductase: AXH82_07825, AXH82_07850, AXH82_11485, AXH82_15705.
- Glutaryl-[acp] methyl ester => 3-Ketopimeloyl-[acp] methyl ester. Glutaryl-[acp] methyl ester + Malonyl-[acyl-carrier protein] <=> 3-Ketopimeloyl-[acp] methyl ester + CO2 + Acyl-carrier protein (R10119, EC 2.3.1.179). Catalysed by 3-oxoacyl-[acyl-carrier-protein] synthase II: AXH82_15635.
- 3-Ketopimeloyl-[acp] methyl ester => 3-Hydroxypimeloyl-[acp] methyl ester. 3-Ketopimeloyl-[acp] methyl ester + NADPH + H+ <=> 3-Hydroxypimeloyl-[acp] methyl ester + NADP+ (R10120, EC 1.1.1.100). Catalysed by 3-oxoacyl-[acyl-carrier protein] reductase: AXH82_07825, AXH82_07850, AXH82_11485, AXH82_15705.
- 4-Amino-2-methyl-5-(phosphooxymethyl)pyrimidine => 4-Amino-5-hydroxymethyl-2-methylpyrimidine diphosphate. ATP + 4-Amino-2-methyl-5-(phosphooxymethyl)pyrimidine <=> ADP + 4-Amino-5-hydroxymethyl-2-methylpyrimidine diphosphate (R04509, EC 2.7.4.7). Catalysed by hydroxymethylpyrimidine kinase / phosphomethylpyrimidine kinase / thiamine-phosphate diphosphorylase: AXH82_00370.
- 4-Amino-5-hydroxymethyl-2-methylpyrimidine diphosphate + 2-(2-Carboxy-4-methylthiazol-5-yl)ethyl phosphate => Thiamin monophosphate. 4-Amino-5-hydroxymethyl-2-methylpyrimidine diphosphate + 2-(2-Carboxy-4-methylthiazol-5-yl)ethyl phosphate <=> Thiamin monophosphate + Diphosphate + CO2 (R10712, EC 2.5.1.3). Catalysed by hydroxymethylpyrimidine kinase / phosphomethylpyrimidine kinase / thiamine-phosphate diphosphorylase: AXH82_00370.
- Thiamin monophosphate => Thiamin diphosphate. ATP + Thiamin monophosphate <=> ADP + Thiamin diphosphate (R00617, EC 2.7.4.16). Catalysed by thiamine-monophosphate kinase: AXH82_14045.
- 2-Methoxy-6-all-trans-polyprenyl-1,4-benzoquinol => 5-Methoxy-2-methyl-3-(all-trans-polyprenyl)benzene-1,4-diol. S-Adenosyl-L-methionine + 2-Methoxy-6-all-trans-polyprenyl-1,4-benzoquinol <=> S-Adenosyl-L-homocysteine + 5-Methoxy-2-methyl-3-(all-trans-polyprenyl)benzene-1,4-diol (R09737, EC 2.1.1.201). Catalysed by demethylmenaquinone methyltransferase / 2-methoxy-6-polyprenyl-1,4-benzoquinol methylase: AXH82_03095.
- D-Fructose 6-phosphate => D-Mannose 6-phosphate. D-Mannose 6-phosphate <=> D-Fructose 6-phosphate (R00772, EC 5.3.1.8). Catalysed by mannose-6-phosphate isomerase: AXH82_12580.
- D-Glucose 1-phosphate => UDP-glucose. UTP + D-Glucose 1-phosphate <=> Diphosphate + UDP-glucose (R00289, EC 2.7.7.9). Catalysed by UTP--glucose-1-phosphate uridylyltransferase: AXH82_01350.
- UDP-glucose => UDP-glucuronate. UDP-glucose + H2O + 2 NAD+ <=> UDP-glucuronate + 2 NADH + 2 H+ (R00286, EC 1.1.1.22). Catalysed by UDPglucose 6-dehydrogenase: AXH82_12475, AXH82_13495.
- 2-Oxo-3-hydroxy-4-phosphobutanoate <=> O-Phospho-4-hydroxy-L-threonine. O-Phospho-4-hydroxy-L-threonine + 2-Oxoglutarate <=> 2-Oxo-3-hydroxy-4-phosphobutanoate + L-Glutamate (R05085, EC 2.6.1.52). Catalysed by phosphoserine aminotransferase: AXH82_01470.
- Pyridoxine phosphate => Pyridoxal phosphate. Pyridoxine phosphate + Oxygen <=> Hydrogen peroxide + Pyridoxal phosphate (R00278, EC 1.4.3.5). Catalysed by pyridoxamine 5'-phosphate oxidase: AXH82_15730.
- (2R)-O-Phospho-3-sulfolactate => (2R)-3-Sulfolactate. (2R)-O-Phospho-3-sulfolactate + H2O <=> (2R)-3-Sulfolactate + Orthophosphate (R05789, EC 3.1.3.71). Catalysed by 2-phosphosulfolactate phosphatase: AXH82_10235.
- L-Valine <=> 3-Methyl-2-oxobutanoic acid. L-Valine + 2-Oxoglutarate <=> 3-Methyl-2-oxobutanoic acid + L-Glutamate (R01214, EC 2.6.1.42). Catalysed by branched-chain amino acid aminotransferase: AXH82_13895.
- 3-Aminopropanal => beta-Alanine. 3-Aminopropanal + NAD+ + H2O <=> beta-Alanine + NADH + H+ (R00904, EC 1.2.1.3). Catalysed by aldehyde dehydrogenase (NAD+): AXH82_16425.
- D-Ribose 5-phosphate + D-Glyceraldehyde 3-phosphate + L-Glutamine => Pyridoxal phosphate. D-Ribose 5-phosphate + D-Glyceraldehyde 3-phosphate + L-Glutamine <=> Pyridoxal phosphate + L-Glutamate + 3 H2O + Orthophosphate (R10089, EC 4.3.3.6). Catalysed by pyridoxal 5'-phosphate synthase pdxS subunit: AXH82_15160; pyridoxal 5'-phosphate synthase pdxT subunit: AXH82_15155.
- Chorismate => 4-Amino-4-deoxychorismate. Chorismate + L-Glutamine <=> 4-Amino-4-deoxychorismate + L-Glutamate (R01716, EC 2.6.1.85). Catalysed by para-aminobenzoate synthetase component II: AXH82_06630; para-aminobenzoate synthetase component I: AXH82_16105.
- 4-Amino-4-deoxychorismate => 4-Aminobenzoate. 4-Amino-4-deoxychorismate <=> 4-Aminobenzoate + Pyruvate (R05553, EC 4.1.3.38). Catalysed by 4-amino-4-deoxychorismate lyase: AXH82_01710, AXH82_16300.
- Phylloquinone => Phylloquinol. Phylloquinone + NADH + H+ <=> Phylloquinol + NAD+ (R03816, EC 1.6.5.2). Catalysed by NAD(P)H dehydrogenase (quinone): AXH82_10435.
- Heme => Heme O. Heme + H2O + trans,trans-Farnesyl diphosphate <=> Heme O + Diphosphate (R07411, EC 2.5.1.141). Catalysed by heme o synthase: AXH82_15820.
- Heme O => Heme A. Heme O + H2O + 2 Acceptor <=> Heme A + 2 Reduced acceptor (R07412, EC 1.17.99.9). Catalysed by heme a synthase: AXH82_15810.
- GTP => 7,8-Dihydroneopterin 3'-triphosphate. GTP + H2O <=> 7,8-Dihydroneopterin 3'-triphosphate + Formate (R00424, EC 3.5.4.16). Catalysed by GTP cyclohydrolase IA: AXH82_09420.
- 4-Methyl-5-(2-phosphooxyethyl)thiazole + 4-Amino-5-hydroxymethyl-2-methylpyrimidine diphosphate => Thiamin monophosphate. 4-Amino-5-hydroxymethyl-2-methylpyrimidine diphosphate + 4-Methyl-5-(2-phosphooxyethyl)thiazole <=> Diphosphate + Thiamin monophosphate (R03223, EC 2.5.1.3). Catalysed by hydroxymethylpyrimidine kinase / phosphomethylpyrimidine kinase / thiamine-phosphate diphosphorylase: AXH82_00370.
- Menaquinone => Menaquinol. Menaquinone + H+ + NADH <=> Menaquinol + NAD+ (R02964, EC 1.6.5.2). Catalysed by NAD(P)H dehydrogenase (quinone): AXH82_10435.
- NAD+ => NADP+. ATP + NAD+ <=> ADP + NADP+ (R00104, EC 2.7.1.23). Catalysed by NAD+ kinase: AXH82_00260.
- Dihydrofolate <=> Folate. Dihydrofolate + NAD+ <=> Folate + NADH + H+ (R02235, EC 1.5.1.3). Catalysed by dihydrofolate reductase: AXH82_13545.
- Folate => Tetrahydrofolate. Tetrahydrofolate + 2 NAD+ <=> Folate + 2 NADH + 2 H+ (R00937, EC 1.5.1.3). Catalysed by dihydrofolate reductase: AXH82_13545.
- Tetrahydrofolate <=> THF-L-glutamate. ATP + Tetrahydrofolate + L-Glutamate <=> ADP + Orthophosphate + THF-L-glutamate (R00942, EC 6.3.2.17). Catalysed by dihydrofolate synthase / folylpolyglutamate synthase: AXH82_16245.
- Folate => Tetrahydrofolate. Tetrahydrofolate + 2 NADP+ <=> Folate + 2 NADPH + 2 H+ (R00940, EC 1.5.1.3). Catalysed by dihydrofolate reductase: AXH82_13545.
- Dihydrofolate <=> Folate. Dihydrofolate + NADP+ <=> Folate + NADPH + H+ (R02236, EC 1.5.1.3). Catalysed by dihydrofolate reductase: AXH82_13545.
- 4-Amino-5-hydroxymethyl-2-methylpyrimidine => 4-Amino-2-methyl-5-(phosphooxymethyl)pyrimidine. ATP + 4-Amino-5-hydroxymethyl-2-methylpyrimidine <=> ADP + 4-Amino-2-methyl-5-(phosphooxymethyl)pyrimidine (R03471, EC 2.7.1.49). Catalysed by hydroxymethylpyrimidine kinase / phosphomethylpyrimidine kinase / thiamine-phosphate diphosphorylase: AXH82_00370.
- 5-(2-Hydroxyethyl)-4-methylthiazole => 4-Methyl-5-(2-phosphooxyethyl)thiazole. ATP + 5-(2-Hydroxyethyl)-4-methylthiazole <=> ADP + 4-Methyl-5-(2-phosphooxyethyl)thiazole (R04448, EC 2.7.1.50). Catalysed by hydroxyethylthiazole kinase: AXH82_00375.
- Enzyme N6-(dihydrolipoyl)lysine <=> Enzyme N6-(lipoyl)lysine. Enzyme N6-(dihydrolipoyl)lysine + NAD+ <=> Enzyme N6-(lipoyl)lysine + NADH + H+ (R07618, EC 1.8.1.4). Catalysed by dihydrolipoyl dehydrogenase: AXH82_15455.
- Pyridoxal <=> Pyridoxal phosphate. ATP + Pyridoxal <=> ADP + Pyridoxal phosphate (R00174, EC 2.7.1.35). Catalysed by pyridoxine kinase: AXH82_15170.
- L-Methionine => S-Adenosyl-L-methionine. Orthophosphate + Diphosphate + S-Adenosyl-L-methionine <=> ATP + L-Methionine + H2O (R00177, EC 2.5.1.6). Catalysed by S-adenosylmethionine synthetase: AXH82_14955.
- Nicotinamide => Nicotinate. Nicotinamide + H2O <=> Nicotinate + Ammonia (R01268, EC 3.5.1.19). Catalysed by nicotinamidase/pyrazinamidase: AXH82_01770.
- Nicotinate => Nicotinate D-ribonucleotide. Nicotinate D-ribonucleotide + Diphosphate + ADP + Orthophosphate <=> Nicotinate + 5-Phospho-alpha-D-ribose 1-diphosphate + ATP + H2O + H+ (R01724, EC 6.3.4.21). Catalysed by nicotinate phosphoribosyltransferase: AXH82_00650.
- Pyridoxine <=> Pyridoxine phosphate. ATP + Pyridoxine <=> ADP + Pyridoxine phosphate (R01909, EC 2.7.1.35). Catalysed by pyridoxine kinase: AXH82_15170.
- L-Cysteine => [Enzyme]-S-sulfanylcysteine. [Enzyme]-cysteine + L-Cysteine <=> [Enzyme]-S-sulfanylcysteine + L-Alanine (R07460, EC 2.8.1.7). Catalysed by cysteine desulfurase: AXH82_12040, AXH82_14340.
- Octanoic acid => [Lipoyl-carrier protein E2]-N6-octanoyl-L-lysine. ATP + Octanoic acid + Lipoyl-carrier protein E2 <=> [Lipoyl-carrier protein E2]-N6-octanoyl-L-lysine + AMP + Diphosphate (R12429, EC 6.3.1.20). Catalysed by lipoate---protein ligase: AXH82_04170.
- 7,8-Dihydrobiopterin => Tetrahydrobiopterin. Tetrahydrobiopterin + NADP+ <=> 7,8-Dihydrobiopterin + NADPH + H+ (R11765, EC 1.5.1.3). Catalysed by dihydrofolate reductase: AXH82_13545.
- THF-polyglutamate <=> THF-polyglutamate. ATP + THF-polyglutamate(n) + L-Glutamate <=> ADP + Orthophosphate + THF-polyglutamate(n+1) (R04241, EC 6.3.2.17). Catalysed by dihydrofolate synthase / folylpolyglutamate synthase: AXH82_16245.

This pathway is Biosynthesis of cofactors - Microbacterium sp. PAMC 28756.
KEGG pathway mip01240
Class: Pathway map

Modules complete in this genome:
- Riboflavin biosynthesis, plants and bacteria, GTP => riboflavin/FMN/FAD (M00125)
- Adenine ribonucleotide biosynthesis, IMP => ADP,ATP (M00049)
- Pyrimidine ribonucleotide biosynthesis, UMP => UDP/UTP,CDP/CTP (M00052)
- NAD biosynthesis, aspartate => quinolinate => NAD (M00115)
- Coenzyme A biosynthesis, pantothenate => CoA (M00120)
- Lipoic acid biosynthesis, plants and bacteria, octanoyl-ACP => dihydrolipoyl-E2/H (M00881)
- Pyridoxal phosphate biosynthesis, R5P + glyceraldehyde-3P + glutamine => pyridoxal-P (M00916)
